One subsystem of AGORA2 Streptococcus nov ERR2221358, a genome-scale metabolic model of Streptococcus nov ERR2221358, version 2.01: 22 reactions and 16 genes.

1. 4-amino-4-deoxychorismate synthase, EC 2.6.1.85
   chorismate + L-glutamine => 4-amino-4-deoxychorismate + L-glutamate  (cytosol)
   Genes: ERR2221358.contigs.RAST.CDS.694 or ERR2221358.contigs.RAST.CDS.694 or ERR2221358.contigs.RAST.CDS.1273

2. 4-aminobenzoate synthase, EC 4.1.3.38
   4-amino-4-deoxychorismate => 4-Aminobenzoate + H+ + Pyruvate  (cytosol)
   Genes: ERR2221358.contigs.RAST.CDS.1273

3. dihydropteroate synthase, EC 2.5.1.15
   2-Amino-4-hydroxy-6-hydroxymethyl-7,8-dihydropteridine + 4-Aminobenzoate => Dihydropteroate + H2O  (cytosol)
   Genes: ERR2221358.contigs.RAST.CDS.366

4. dihydrofolate synthase, EC 6.3.2.12
   ATP + Dihydropteroate + L-glutamate => ADP + 7,8-Dihydrofolate + H+ + phosphate  (cytosol)
   Genes: (ERR2221358.contigs.RAST.CDS.1049 or ERR2221358.contigs.RAST.CDS.367) and (ERR2221358.contigs.RAST.CDS.367 or ERR2221358.contigs.RAST.CDS.1049)

5. dihydrofolate reductase, EC 1.5.1.3
   7,8-Dihydrofolate + NADP+ <=> Folate + NADPH  (cytosol)
   Genes: ERR2221358.contigs.RAST.CDS.166 or ERR2221358.contigs.RAST.CDS.1856

6. Dihydrofolate Reductase, EC 1.5.1.3
   7,8-Dihydrofolate + H+ + NADPH <=> NADP+ + 5,6,7,8-Tetrahydrofolate  (cytosol)
   Genes: ERR2221358.contigs.RAST.CDS.1856 or ERR2221358.contigs.RAST.CDS.166

7. TetrahydrofolateL-glutamate gamma-ligase (ADP-forming), EC 6.3.2.17
   ATP + L-glutamate + 5,6,7,8-Tetrahydrofolate => ADP + H+ + phosphate + Tetrahydrofolyl-[Glu](2)  (cytosol)
   Genes: (ERR2221358.contigs.RAST.CDS.367 or ERR2221358.contigs.RAST.CDS.1049) and (ERR2221358.contigs.RAST.CDS.1049 or ERR2221358.contigs.RAST.CDS.367)

8. Formate-Tetrahydrofolate Ligase, EC 6.3.2.17
   ATP + Formate + 5,6,7,8-Tetrahydrofolate => 10-Formyltetrahydrofolate + ADP + phosphate  (cytosol)
   Genes: ERR2221358.contigs.RAST.CDS.1284 or ERR2221358.contigs.RAST.CDS.1768

9. Folylpolyglutamate Synthetase (10Fthf), EC 6.3.2.17
   10-Formyltetrahydrofolate + ATP + 4 L-glutamate => 10-formyltetrahydrofolate-[Glu](5) + ADP + 3 H2O + H+ + phosphate  (cytosol)
   Genes: (ERR2221358.contigs.RAST.CDS.1049 or ERR2221358.contigs.RAST.CDS.367) and (ERR2221358.contigs.RAST.CDS.367 or ERR2221358.contigs.RAST.CDS.1049)

10. Methenyltetrahydrofolate Cyclohydrolase, EC 3.5.4.9
   H2O + 5,10-Methenyltetrahydrofolate <=> 10-Formyltetrahydrofolate + H+  (cytosol)
   Genes: (ERR2221358.contigs.RAST.CDS.1768 or ERR2221358.contigs.RAST.CDS.1284) or (ERR2221358.contigs.RAST.CDS.1364 and ERR2221358.contigs.RAST.CDS.1364)

11. Glutamate formiminotransferase (EC 2.1.2.5) @ Glutamate formyltransferase
   5-Formiminotetrahydrofolate + L-glutamate <=> N-Formimidoyl-L-glutamate + H+ + 5,6,7,8-Tetrahydrofolate  (cytosol)
   Genes: ERR2221358.contigs.RAST.CDS.1286

12. dihydropteroate synthase, EC 2.5.1.15
   2-Amino-4-hydroxy-6-hydroxymethyl-7,8-dihydropteridine diphosphate + 4-Aminobenzoate => Dihydropteroate + Diphosphate  (cytosol)
   Genes: ERR2221358.contigs.RAST.CDS.366

13. dihydroneopterin aldolase, EC 4.1.2.25
   Dihydroneopterin => 2-Amino-4-hydroxy-6-hydroxymethyl-7,8-dihydropteridine + glycolaldehyde  (cytosol)
   Genes: ERR2221358.contigs.RAST.CDS.369

14. 2-amino-4-hydroxy-6-hydroxymethyldihydropteridine diphosphokinase, EC 2.7.6.3
   2-Amino-4-hydroxy-6-hydroxymethyl-7,8-dihydropteridine + ATP => 2-Amino-4-hydroxy-6-hydroxymethyl-7,8-dihydropteridine diphosphate + AMP + H+  (cytosol)
   Genes: ERR2221358.contigs.RAST.CDS.369

15. Formiminotetrahydrofolate Cyclodeaminase (Ec 4.3.1.4), EC 3.2.1.18
   5-Formiminotetrahydrofolate + 2 H+ <=> 5,10-Methenyltetrahydrofolate + Ammonium  (cytosol)
   Genes: ERR2221358.contigs.RAST.CDS.1285

16. Methylenetetrahydrofolate Dehydrogenase (NADP), EC 1.5.1.5
   5,10-Methylenetetrahydrofolate + NADP+ <=> 5,10-Methenyltetrahydrofolate + NADPH  (cytosol)
   Genes: ERR2221358.contigs.RAST.CDS.1364 and ERR2221358.contigs.RAST.CDS.1364

17. 5-Formethyltetrahydrofolate Cyclo-Ligase, EC 6.3.3.2
   5-formyltetrahydrofolate(2-) + ATP => ADP + 5,10-Methenyltetrahydrofolate + phosphate  (cytosol)
   Genes: ERR2221358.contigs.RAST.CDS.39

18. methylenetetrahydrofolate reductase NADPH2, EC 1.5.1.20
   5-Methyltetrahydrofolate + NADP+ <=> 2 H+ + 5,10-Methylenetetrahydrofolate + NADPH  (cytosol)
   Genes: ERR2221358.contigs.RAST.CDS.1278

19. GTP 7, 8-8, 9-Dihydrolase, EC 3.5.4.16
   GTP + H2O => Formamidopyrimidine nucleoside triphosphate  (cytosol)
   Genes: ERR2221358.contigs.RAST.CDS.368

20. Formamidopyrimidine Nucleoside Triphosphate 7, 8-8, 9-Dihydrolase, EC 3.5.4.16
   Formamidopyrimidine nucleoside triphosphate + H2O => 2,5-Diaminopyrimidine nucleoside triphosphate + Formate + H+  (cytosol)
   Genes: ERR2221358.contigs.RAST.CDS.368

21. GTP 7, 8-8, 9-Dihydrolase, EC 3.5.4.16
   2,5-Diaminopyrimidine nucleoside triphosphate => 2,5-Diamino-6-(5-triphosphoryl-3,4-trihydroxy-2-oxopentyl)- amino-4-oxopyrimidine  (cytosol)
   Genes: ERR2221358.contigs.RAST.CDS.368

22. 2-Amino-4-Hydroxy-6- (Erythro-1, 2, 3-Trihydroxypropyl) Dihydropteridine Triphosphate 7, 8-8, 9-Dihydrolase, EC 3.5.4.16
   7,8-dihydroneopterin 3-triphosphate(4-) + H2O => 2,5-Diamino-6-(5-triphosphoryl-3,4-trihydroxy-2-oxopentyl)- amino-4-oxopyrimidine  (cytosol)
   Genes: ERR2221358.contigs.RAST.CDS.368

Genes: ERR2221358.contigs.RAST.CDS.1273, ERR2221358.contigs.RAST.CDS.694, ERR2221358.contigs.RAST.CDS.166, ERR2221358.contigs.RAST.CDS.1856, ERR2221358.contigs.RAST.CDS.1049, ERR2221358.contigs.RAST.CDS.367, ERR2221358.contigs.RAST.CDS.369, ERR2221358.contigs.RAST.CDS.366, ERR2221358.contigs.RAST.CDS.1285, ERR2221358.contigs.RAST.CDS.39, ERR2221358.contigs.RAST.CDS.1284, ERR2221358.contigs.RAST.CDS.1768, ERR2221358.contigs.RAST.CDS.1286, ERR2221358.contigs.RAST.CDS.1278, ERR2221358.contigs.RAST.CDS.1364, ERR2221358.contigs.RAST.CDS.368

Subsystem: Folate metabolism